# Carbapenem biosynthesis - Mycobacterium tuberculosis variant africanum
KEGG pathway maf00332
Organism: Mycobacterium tuberculosis variant africanum (Prokaryotes > Bacteria > Actinomycetota > Mycobacterium)
Projected from a reference pathway through KEGG orthologs, so not all of it need apply to this organism.
Class: Metabolism > Biosynthesis of other secondary metabolites

Reactions:
- L-Glutamate => L-Glutamyl 5-phosphate. ATP + L-Glutamate <=> ADP + L-Glutamyl 5-phosphate (R00239, EC 2.7.2.11). Catalysed by glutamate 5-kinase: proB (MAF_24560).
- L-Glutamyl 5-phosphate => L-Glutamate 5-semialdehyde. L-Glutamate 5-semialdehyde + Orthophosphate + NADP+ <=> L-Glutamyl 5-phosphate + NADPH + H+ (R03313, EC 1.2.1.41). Catalysed by glutamate-5-semialdehyde dehydrogenase: proA (MAF_24420).
